Model Exported from COBRA Toolbox (ashi198/GSMM_internship): Teichoic acid biosynthesis
Organism: an organism or community that the file does not name
15 reactions and 14 genes.

reaction | equation | compartment | EC | gene rule | PMID
R05627: undecaprenyl-diphosphate phosphohydrolase | H2O + di-trans,poly-cis-Undecaprenyl diphosphate → Orthophosphate + di-trans,poly-cis-Undecaprenyl phosphate | unknownCompartment1 | - | WP_004735967.1 or WP_102298553.1 | -
R12808 | di-trans,poly-cis-Undecaprenyl phosphate + UDP-N-acetyl-D-glucosamine → UDP (G10619) + beta-GlcNAc-P-undecaprenol | unknownCompartment1 | - | WP_102295771.1 | -
R12814 | di-trans,poly-cis-Undecaprenyl phosphate + UDP-D-galactose → UDP (G10619) + Und-P-Gal | unknownCompartment1 | - | WP_102295771.1 | -
R12816 | di-trans,poly-cis-Undecaprenyl phosphate + UDP-AATGal → UMP + G13195 | unknownCompartment1 | - | WP_102298787.1 or WP_102296281.1 | -
R12859 | di-trans,poly-cis-Undecaprenyl phosphate + UDP-N-acetyl-D-glucosamine → UMP + N-Acetyl-alpha-D-glucosaminyl-diphospho-ditrans,octacis-undecaprenol | unknownCompartment1 | - | WP_102296389.1 | -
R10266: UDP-N-acetyl-alpha-D-glucosamine hydro-lyase | UDP-N-acetyl-alpha-D-glucosamine ⇌ H2O + UDP-2-acetamido-4-dehydro-2,6-dideoxyglucose | unknownCompartment1 | - | WP_102295319.1 or WP_102295345.1 | -
R12812 | ATP + D-Alanine + G13185 → Diphosphate + AMP + G13186 | unknownCompartment1 | - | WP_102298739.1 | -
R12819 | UDP-N-acetyl-D-galactosamine (G10611) + G13197 → UDP (G10619) + G13198 | unknownCompartment1 | - | WP_102295298.1 | -
R12863 | ATP + D-Alanine + alpha-Glycosylated WTA → Diphosphate + AMP + G13180 | unknownCompartment1 | - | WP_102298739.1 | -
R12867 | ATP + D-Alanine + beta-Glycosylated WTA → Diphosphate + AMP + G13171 | unknownCompartment1 | - | WP_102298739.1 | -
R12871 | ATP + D-Alanine + alpha-O-GlcNAcylated WTA → Diphosphate + AMP + G13175 | unknownCompartment1 | - | WP_102298739.1 | -
R12873 | ATP + D-Alanine + beta-O-GlcNAcylated WTA → Diphosphate + AMP + G13177 | unknownCompartment1 | - | WP_102298739.1 | -
R12875 | ATP + D-Alanine + G13178 → Diphosphate + AMP + G13179 | unknownCompartment1 | - | WP_102298739.1 | -
R12902 | 1,2-Diacyl-sn-glycerol + UDP-D-glucose → UDP (G10619) + alpha-Glc-DAG | unknownCompartment1 | - | WP_102364505.1 or WP_102299399.1 or WP_102296882.1 or WP_102336719.1 | -
R12904 | ATP + D-Alanine + G13192 → Diphosphate + AMP + G13193 | unknownCompartment1 | - | WP_102298739.1 | -